Published model iAI549: Alternate Carbon Metabolism
Organism: an organism that the file does not name
12 reactions and 17 genes.
The model file names no subsystems; reactions are grouped by the subsystem or pathway that their identifiers have in BiGG, VMH, KEGG or MetaCyc, so a group may be only a fragment of its pathway.

reaction | equation | compartment | EC | gene rule | PMID
ALCD19: alcohol dehydrogenase glycerol | D Glyceraldehyde + H + Nicotinamide adenine dinucleotide reduced <-> Glycerol + NAD+ | cytosol | 1.1.1.21, 1.1.1.72 | 27 or 15 | -
FCLPA: L fuculose 1 phosphate aldolase | L Fuculose 1 phosphate <-> Dihydroxyacetone phosphate + L Lactaldehyde | cytosol | 4.1.2.17 | 410 | -
G3PD2: glycerol 3 phosphate dehydrogenase NADP | sn Glycerol 3 phosphate + NADP+ <-> Dihydroxyacetone phosphate + H + Nicotinamide adenine dinucleotide phosphate reduced | cytosol | 1.1.1.94 | 363 | -
TGBPA: Tagatose bisphosphate aldolase | D Tagatose 1 6 biphosphate <-> Dihydroxyacetone phosphate + Glyceraldehyde 3 phosphate | cytosol | 4.1.2.40 | 354 | -
OBTFL: 2 Oxobutanoate formate lyase | 2 Oxobutanoate + CoA -> Formate + Propanoyl CoA | cytosol | 2.3.1, 2.3.1.54 | 422 | -
PACCOAL: phenylacetate CoA ligase | ATP + CoA + Phenylacetate -> AMP + Phenylacetyl CoA + Diphosphate | cytosol | 6.2.1.30 | 262 or 285 | -
PFK_2: Phosphofructokinase | ATP + D Tagatose 6 phosphate -> ADP + H + D Tagatose 1 6 biphosphate | cytosol | 2.7.1.11, 2.7.1.144, 2.7.1.56 | 355 | -
PGMT: phosphoglucomutase | D Glucose 1 phosphate <-> D Glucose 6 phosphate | cytosol | 5.4.2.2, 5.4.2.5, 5.4.2.8 | 114 or 120 | -
PMANM: phosphomannomutase | D Mannose 1 phosphate <-> D Mannose 6 phosphate | cytosol | 5.4.2.8 | 114 or 120 | -
MAN6PI: mannose 6 phosphate isomerase | D Mannose 6 phosphate <-> D Fructose 6 phosphate | cytosol | 5.3.1.8 | 113 | -
RBK: ribokinase | ATP + D Ribose -> ADP + H + alpha D Ribose 5 phosphate | cytosol | 2.7.1.15 | 178 | -
UDPG4E: UDPglucose 4 epimerase | UDPglucose <-> UDPgalactose | cytosol | 5.1.3.2 | 476 or 346 or 475 or 477 | -